The Consensus Genome-Scale Metabolic Model of Yeast (tkn-tub/bioelectrodynamics): Thiamine metabolism
Organism: Saccharomyces cerevisiae S288C
18 reactions and 11 genes.

1. thiamin diphosphatase, EC 3.1.3.2
   2 H2O + TDP → H+ + 2 phosphate + thiamine  (extracellular)
   Genes: PHO3 [YBR092C]
   Note: MetaNetX ID curated (PR #220)

2. thiamin phosphatase, EC 3.1.3.2
   H2O + TMP → phosphate + thiamine  (extracellular)
   Genes: PHO3 [YBR092C]

3. 4-amino-5-hydroxymethyl-2-methylpyrimidine synthetase
   5'-phosphoribosyl-5-aminoimidazole → 4-amino-5-hydroxymethyl-2-methylpyrimidine + glycolaldehyde + H+ + phosphate  (cytoplasm)
   Genes: THI5 [YFL058W]
   Note: model.S(601,2491) curated (PR #222)

4. hydroxymethylpyrimidine kinase (ATP), EC 2.7.1.49, 2.7.4.7
   4-amino-5-hydroxymethyl-2-methylpyrimidine + ATP → 4-amino-2-methyl-5-phosphomethylpyrimidine + ADP + H+  (cytoplasm)
   Genes: THI20 [YOL055C] or THI21 [YPL258C] or THI22 [YPR121W]

5. phosphomethylpyrimidine kinase, EC 2.7.1.49, 2.7.4.7
   4-amino-2-methyl-5-phosphomethylpyrimidine + ATP → 4-amino-2-methyl-5-diphosphomethylpyrimidine + ADP  (cytoplasm)
   Genes: THI20 [YOL055C] or THI21 [YPL258C] or THI22 [YPR121W]

6. thiamine-phosphate diphosphorylase, EC 2.5.1.3, 2.7.1.50
   4-amino-2-methyl-5-diphosphomethylpyrimidine + 4-methyl-5-(2-phosphonooxyethyl)thiazole + H+ → diphosphate + TMP  (cytoplasm)
   Genes: THI6 [YPL214C]

7. thiamin phosphatase
   H2O + TMP → phosphate + thiamine  (cytoplasm)
   Genes: DIA3 [YDL024C]

8. thiamine diphosphokinase, EC 2.7.6.2
   ATP + thiamine → AMP + H+ + TDP  (cytoplasm)
   Genes: THI80 [YOR143C]

9. thiamine-diphosphate kinase, EC 2.7.6.2
   ATP + TDP → ADP + thiamine(1+) triphosphate(4-)  (cytoplasm)
   Genes: THI80 [YOR143C]

10. thiaminase
   H2O + thiamine → 4-amino-5-hydroxymethyl-2-methylpyrimidine + 5-(2-hydroxyethyl)-4-methylthiazole + H+  (cytoplasm)

11. hydroxyethylthiazole kinase, EC 2.5.1.3, 2.7.1.50
   5-(2-hydroxyethyl)-4-methylthiazole + ATP → 4-methyl-5-(2-phosphonooxyethyl)thiazole + ADP + H+  (cytoplasm)
   Genes: THI6 [YPL214C]

12. thiamine-phosphate kinase
   ATP + TMP → ADP + TDP  (cytoplasm)

13. thiamine phosphate synthase, EC 2.5.1.3
   4-amino-2-methyl-5-diphosphomethylpyrimidine + 2 H+ + 2-(2-carboxy-4-methylthiazol-5-yl)ethyl phosphate ⇌ carbon dioxide + diphosphate + TMP  (cytoplasm)
   Genes: THI6 [YPL214C]
   Note: New rxns from databases curation (PR #304)

14. L-cysteine:sulfur-acceptor sulfurtransferase, EC 2.8.1.7
   (sulfur carrier)-H + L-cysteine ⇌ L-alanine + (sulfur carrier)-SH  (mitochondrion)
   Genes: NFS1 [YCL017C]
   Note: added after new annotation (PR #142)

15. Thiamine thiazole synthase (Thiazole biosynthetic enzyme)
   L-glycine + NAD + Sulfur donor ⇌ 3 H2O + nicotinamide + ADP-5-ethyl-4-methylthiazole-2-carboxylate  (cytoplasm)
   Genes: THI4 [YGR144W]
   Note: added after new annotation (PR #142) | MetaNetX ID curated (PR #220)

16. HET-P synthase (thiazole synthase)
   H2O + ADP-5-ethyl-4-methylthiazole-2-carboxylate → 4-methyl-5-(2-phosphonooxyethyl)thiazole + AMP + carbon dioxide + H+  (cytoplasm)
   Genes: THI4 [YGR144W]

17. farnesyl diphosphatase, EC 3.1.7.6
   farnesyl diphosphate + H2O → diphosphate + farnesol  (cytoplasm)
   Genes: PHO8 [YDR481C]
   Note: New rxns from databases curation (PR #304)

18. adenylated thiazole synthase, EC 2.4.2.60
   hydrogen sulfide + L-glycine + NAD → H+ + 3 H2O + nicotinamide + ADP-5-ethyl-4-methylthiazole-2-carboxylate  (cytoplasm)
   Genes: THI4 [YGR144W]